SRR22360816_bin.25 (ParkinsonLab/Chicken_microbiome): adenosine nucleotides degradation II
Organism: an organism or community that the file does not name
3 reactions and 1 gene.

reaction | equation | compartment | EC | gene rule | PMID
rxn01446_c0: Deoxyguanosine:orthophosphate ribosyltransferase | Phosphate + Deoxyguanosine ⇌ deoxyribose-1-phosphate + Guanine | cytosol | 2.4.2.2, 2.4.2.4 | k141_160846_4079_5281 | -
rxn01799_c0: deoxyuridine:orthophosphate 2-deoxy-D-ribosyltransferase | Phosphate + Deoxyuridine ⇌ deoxyribose-1-phosphate + Uracil | cytosol | 2.4.2.2, 2.4.2.4 | k141_160846_4079_5281 | -
rxn01985_c0: Deoxyinosine:orthophosphate ribosyltransferase | Phosphate + Deoxyinosine ⇌ deoxyribose-1-phosphate + HYXN | cytosol | 2.4.2.2, 2.4.2.4 | k141_160846_4079_5281 | -